Calvin-Benson-Bassham cycle in an organism or community that the file does not name
Subsystem of GCA_000156175.1 (dienerlab/2026_strain_course), a genome-scale metabolic model of an organism or community that the file does not name. It holds 13 reactions and 7 genes.

reaction | equation | compartment | EC | gene rule | PMID
rxn00549_c0: D-Fructose-1,6-bisphosphate 1-phosphohydrolase | H2O + D-fructose-1,6-bisphosphate => Phosphate + D-fructose-6-phosphate | cytosol | 3.1.3.11 | GG692710_1_888 | -
rxn00786_c0: D-fructose-1,6-bisphosphate D-glyceraldehyde-3-phosphate-lyase (glycerone-phosphate-forming) | D-fructose-1,6-bisphosphate <=> Glycerone-phosphate + Glyceraldehyde3-phosphate | cytosol | 4.1.2.13 | GG692710_1_905 or GG692711_1_189 | -
rxn00747_c0: D-glyceraldehyde-3-phosphate aldose-ketose-isomerase | Glyceraldehyde3-phosphate <=> Glycerone-phosphate | cytosol | 5.3.1.1 | GG692710_1_1251 | -
rxn01334_c0: Sedoheptulose 1,7-bisphosphate D-glyceraldehyde-3-phosphate-lyase | Sedoheptulose 1,7-bisphosphate <=> Glycerone-phosphate + D-Erythrose4-phosphate | cytosol | 4.1.2.13 | GG692710_1_905 or GG692711_1_189 | -
rxn01870_c0: D-Fructose 1-phosphate D-glyceraldehyde-3-phosphate-lyase | D-fructose-1-phosphate <=> Glycerone-phosphate + D-Glyceraldehyde | cytosol | 4.1.2.13 | GG692710_1_905 or GG692711_1_189 | -
rxn15116_c0: beta-D-fructose-1,6-bisphosphate D-glyceraldehyde-3-phosphate-lyase (glycerone-phosphate-forming) | 1,6-di-O-phosphonato-beta-D-fructofuranose <=> Glycerone-phosphate + Glyceraldehyde3-phosphate | cytosol | 4.1.2.13 | GG692710_1_905 or GG692711_1_189 | -
rxn00781_c0: D-Glyceraldehyde-3-phosphate:NAD+ oxidoreductase(phosphorylating) | Phosphate + NAD + Glyceraldehyde3-phosphate <=> H+ + NADH + 1,3-Bisphospho-D-glycerate | cytosol | 1.2.1.12 | GG692710_1_1249 | -
rxn00782_c0: D-Glyceraldehyde-3-phosphate:NADP+ oxidoreductase(phosphorylating) | H+ + NADPH + 1,3-Bisphospho-D-glycerate => Phosphate + NADP + Glyceraldehyde3-phosphate | cytosol | 1.2.1.13 | GG692710_1_1249 | -
rxn01100_c0: ATP:3-phospho-D-glycerate 1-phosphotransferase | ATP + 3-Phosphoglycerate <=> ADP + 1,3-Bisphospho-D-glycerate | cytosol | 2.7.2.3 | GG692710_1_1250 | -
rxn01116_c0: D-Ribulose-5-phosphate 3-epimerase | D-Ribulose5-phosphate <=> D-Xylulose5-phosphate | cytosol | 5.1.3.1 | GG692710_1_415 | -
rxn15494_c0: beta-D-Fructose 1,6-bisphosphate 1-phosphohydrolase | H2O + 1,6-di-O-phosphonato-beta-D-fructofuranose => Phosphate + 6-O-phosphonato-beta-D-fructofuranose | cytosol | 3.1.3.11 | GG692710_1_888 | -
rxn33589_c0: Fructose-bisphosphatase | H2O + 1,6-di-O-phosphonato-beta-D-fructofuranose => Phosphate + D-fructose-6-phosphate | cytosol | 3.1.3.11 | GG692710_1_888 | -
rxn33862_c0: Ribulose Phosphate 3 Epimerase | L-ribulose-5-phosphate <=> L-Xylulose 5-phosphate | cytosol | 5.1.3.1 | GG692710_1_415 | -

Genes: GG692710_1_888, GG692710_1_1251, GG692710_1_1249, GG692710_1_905, GG692711_1_189, GG692710_1_1250, GG692710_1_415